One subsystem of AGORA2 Escherichia coli MP020940 1, a genome-scale metabolic model of Escherichia coli MP020940 1, version 2.01: 17 reactions and 23 genes.

- 6-Phospho-D-galactose ⇌ D-Tagatose 6-phosphate in the cytosol. galactose-6-phosphate isomerase (EC 5.3.1.26), encoded by WP_000151734.1 or ECMP0209401_RS01085. MetaNetX MNXR55526.
- Galactitol 1-phosphate + NAD+ ⇌ H+ + NADH + D-Tagatose 6-phosphate in the cytosol. Galactitol-1-phosphate dehydrogenase (EC 1.1.1.251), encoded by (WP_000844264.1 or ECMP0209401_RS13050) or (WP_000844264.1 or ECMP0209401_RS13050). MetaNetX MNXR2713.
- D-Galactonate → 2-Dehydro-3-deoxy-D-galactonate + H2O in the cytosol. galactonate dehydratase (EC 4.2.1.6), encoded by ECMP0209401_RS22005 or ECMP0209401_RS22005. MetaNetX MNXR2500.
- 2-Dehydro-3-deoxy-D-galactonate + ATP → 2-Dehydro-3-deoxy-D-galactonate 6-phosphate + ADP + H+ in the cytosol. 2-dehydro-3-deoxygalactonokinase (EC 2.7.1.58), encoded by ECMP0209401_RS22015. MetaNetX MNXR33792.
- 2-Dehydro-3-deoxy-D-galactonate 6-phosphate ⇌ Glyceraldehyde 3-phosphate + Pyruvate in the cytosol. 2-dehydro-3-deoxy-6-phosphogalactonate aldolase (EC 4.1.2.21), encoded by ECMP0209401_RS22010 or (ECMP0209401_RS18810 or WP_071524591.1). MetaNetX MNXR55208.
- D-Tagatose 1,6-biphosphate ⇌ Dihydroxyacetone phosphate + Glyceraldehyde 3-phosphate in the cytosol. Tagatose-bisphosphate aldolase (EC 4.1.2.40), encoded by ECMP0209401_RS19220. MetaNetX MNXR51075.
- Galactitol 1-phosphate + NAD+ ⇌ L-Tagatose 6-phosphate + NADH in the cytosol. galactitol-1-phosphate:NAD+ oxidoreductase, encoded by ECMP0209401_RS13050 or WP_000844264.1.
- 3-Ketolactose + H2O ⇌ 3-Keto-beta-D-galactose + beta D-glucose in the cytosol. 3-Ketolactose galactohydrolase, encoded by WP_001609427.1 or ECMP0209401_RS02700.
- H2O + Lactose → D-Galactose + D-glucose in the cytosol. b-galactosidase (EC 3.2.1.23), encoded by (WP_001609427.1 or ECMP0209401_RS02700) or (WP_001609427.1 or ECMP0209401_RS02700). MetaNetX MNXR93705.
- D-Galactose + H+ + NADH ⇌ galactitol + NAD+ in the cytosol. D-Galactose:NAD+ 1-oxidoreductase, encoded by WP_001058807.1.
- D-Galactose + H+ + NADPH ⇌ galactitol + NADP+ in the cytosol. D-Galactose:NADP+ 1-Oxidoreductase (EC 1.1.1.21), encoded by WP_001058807.1. Rhea 37970; KEGG R01095; MetaNetX MNXR100003.
- ATP + D-Galactose → ADP + D-galactopyranose 1-phosphate + H+ in the cytosol. Galactokinase (EC 2.7.1.6), encoded by WP_000053415.1 or ECMP0209401_RS04690. MetaNetX MNXR32659.
- D-galactopyranose 1-phosphate + H+ + UTP ⇌ Diphosphate + UDP-D-galactose(2-) in the cytosol. Galactose-1-Phosphate Uridylyltransferase (EC 2.7.7.10, 2.7.7.64), encoded by WP_000191531.1 or ECMP0209401_RS04695. Rhea 14212; KEGG R00502; MetaNetX MNXR100014.
- UDPglucose ⇌ UDP-D-galactose(2-) in the cytosol. UDPglucose 4-Epimerase (EC 5.1.3.2), encoded by ECMP0209401_RS04700 or WP_001265438.1. KEGG R00291; MetaNetX MNXR105057.
- D-galactopyranose 1-phosphate + UDPglucose ⇌ D-Glucose 1-phosphate + UDP-D-galactose(2-) in the cytosol. UDPglucose-Hexose-1-Phosphate Uridylyltransferase (EC 2.7.7.12), no gene assigned. KEGG R00955; MetaNetX MNXR105090.
- D-Glucose 1-phosphate + H+ + UTP ⇌ Diphosphate + UDPglucose in the cytosol. UTP-Glucose-1-Phosphate Uridylyltransferase (EC 2.7.7.9), encoded by WP_000718995.1 or ECMP0209401_RS07930 or ECMP0209401_RS12825. MetaNetX MNXR69105.
- 1,4-Lactone + H2O ⇌ 4-Hydroxyacid + H+ in the cytosol. 1,4-Lactone hydroxyacylhydrolase, encoded by WP_000635316.1.

Genes: ECMP0209401_RS22015, ECMP0209401_RS22010, ECMP0209401_RS18810, WP_071524591.1, WP_001058807.1, WP_000151734.1, ECMP0209401_RS01085, ECMP0209401_RS22005, WP_000053415.1, ECMP0209401_RS04690, WP_000191531.1, ECMP0209401_RS04695, WP_000718995.1, ECMP0209401_RS07930, ECMP0209401_RS12825, WP_000844264.1, ECMP0209401_RS13050, WP_001609427.1, ECMP0209401_RS02700, WP_000635316.1, ECMP0209401_RS19220, ECMP0209401_RS04700, WP_001265438.1

Subsystem: Galactose metabolism